One subsystem of Lactobacillus taiwanensis strain 601b (Tjmoutinho/Lactobacillus), a genome-scale metabolic model of Lactobacillus taiwanensis: 9 reactions and 9 genes.
The model file names no subsystems; reactions are grouped by the subsystem or pathway that their identifiers have in BiGG, VMH, KEGG or MetaCyc, so a group may be only a fragment of its pathway.

- ATP + Mevalonic acid <-> ADP + H+ + 5-phosphomevalonate in the cytosol. ATP:(R)-mevalonate 5-phosphotransferase (EC 2.7.1.36), encoded by 508451_._9_._peg_._83 or 508451_._9_._peg_._274.
- ATP + H+ + 5-phosphomevalonate <-> ADP + 5-diphosphomevalonate in the cytosol. ATP:(R)-5-phosphomevalonate phosphotransferase (EC 2.7.4.2), encoded by 508451_._9_._peg_._81.
- ATP + 5-diphosphomevalonate -> ADP + Phosphate + CO2 + Isopentenyldiphosphate in the cytosol. ATP:(R)-5-diphosphomevalonate carboxy-lyase (adding ATP; isopentenyl-diphosphate-forming) (EC 4.1.1.33), encoded by 508451_._9_._peg_._82.
- Isopentenyldiphosphate + Farnesyldiphosphate -> PPi + H+ + Geranylgeranyl diphosphate in the cytosol. trans,trans-Farnesyl-diphosphate:isopentenyl-diphosphate farnesyltranstransferase (EC 2.5.1.29), encoded by 508451_._9_._peg_._1499.
- Isopentenyldiphosphate <-> DMAPP in the cytosol. Isopentenyl-diphosphate delta3-delta2-isomerase (EC 5.3.3.2), encoded by 508451_._9_._peg_._80.
- Isopentenyldiphosphate + DMAPP -> PPi + H+ + Geranyldiphosphate in the cytosol. Dimethylallyl-diphosphate:isopentenyl-diphosphate (EC 2.5.1.1), encoded by 508451_._9_._peg_._2037.
- Isopentenyldiphosphate + Geranyldiphosphate -> PPi + H+ + Farnesyldiphosphate in the cytosol. Geranyl-diphosphate:isopentenyl-diphosphate geranyltrans-transferase (EC 2.5.1.10), encoded by 508451_._9_._peg_._2037 or 508451_._9_._peg_._2037.
- 8 Isopentenyldiphosphate + Farnesyldiphosphate <-> 8 PPi + 8 H+ + Bactoprenyl diphosphate in the cytosol. Undecaprenyl diphosphate synthase (EC 2.5.1.31), encoded by 508451_._9_._peg_._2090.
- 2 NAD + CoA + Mevalonic acid <-> 2 NADH + 2 H+ + HMG-CoA in the cytosol. (R)-Mevalonate:NAD+ oxidoreductase (CoA-acetylating) (EC 1.1.1.88), encoded by 508451_._9_._peg_._201.

Genes: 508451_._9_._peg_._1499, 508451_._9_._peg_._80, 508451_._9_._peg_._82, 508451_._9_._peg_._83, 508451_._9_._peg_._274, 508451_._9_._peg_._201, 508451_._9_._peg_._2037, 508451_._9_._peg_._81, 508451_._9_._peg_._2090

Subsystem: Terpenoid backbone biosynthesis